A KEGG organism pathway
Organism: Lacticaseibacillus paracasei LC2W (Prokaryotes > Bacteria > Bacilli > Lacticaseibacillus)
Projected from a reference pathway through KEGG orthologs, so not all of it need apply to this organism.

Reaction sequence 1:
Step 1: Dimethylallyl diphosphate + Isopentenyl diphosphate => Geranyl diphosphate. Dimethylallyl diphosphate + Isopentenyl diphosphate <=> Diphosphate + Geranyl diphosphate (R01658, EC 2.5.1.1). Catalysed by geranylgeranyl diphosphate synthase, type II: LC2W_1810.
Step 2: Geranyl diphosphate + Isopentenyl diphosphate => trans,trans-Farnesyl diphosphate. Geranyl diphosphate + Isopentenyl diphosphate <=> Diphosphate + trans,trans-Farnesyl diphosphate (R02003, EC 2.5.1.10). Catalysed by geranylgeranyl diphosphate synthase, type II: LC2W_1810.
Step 3: trans,trans-Farnesyl diphosphate + Isopentenyl diphosphate => Geranylgeranyl diphosphate. trans,trans-Farnesyl diphosphate + Isopentenyl diphosphate <=> Diphosphate + Geranylgeranyl diphosphate (R02061, EC 2.5.1.29). Catalysed by geranylgeranyl diphosphate synthase, type II: LC2W_1810.

Reaction sequence 2 (genes listed for only part of it):
Step 1: Acetyl-CoA <=> Acetoacetyl-CoA. 2 Acetyl-CoA <=> CoA + Acetoacetyl-CoA (R00238, EC 2.3.1.9). Catalysed by acetyl-CoA C-acetyltransferase: atoB2 (LC2W_1962).
Step 2: Acetoacetyl-CoA + Acetyl-CoA => (S)-3-Hydroxy-3-methylglutaryl-CoA. (S)-3-Hydroxy-3-methylglutaryl-CoA + CoA <=> Acetyl-CoA + H2O + Acetoacetyl-CoA (R01978, EC 2.3.3.10). Catalysed by hydroxymethylglutaryl-CoA synthase: LC2W_1960.
Step 3: (S)-3-Hydroxy-3-methylglutaryl-CoA => (R)-Mevalonate. Reaction R02082. No gene is listed for this step.
Step 4: (R)-Mevalonate => (R)-5-Phosphomevalonate. ATP + (R)-Mevalonate <=> ADP + (R)-5-Phosphomevalonate (R02245, EC 2.7.1.36). Catalysed by mevalonate kinase: LC2W_1664.
Step 5: (R)-5-Phosphomevalonate => (R)-5-Diphosphomevalonate. ATP + (R)-5-Phosphomevalonate <=> ADP + (R)-5-Diphosphomevalonate (R03245, EC 2.7.4.2). Catalysed by phosphomevalonate kinase: LC2W_1255.
Step 6: (R)-5-Diphosphomevalonate => Isopentenyl diphosphate. ATP + (R)-5-Diphosphomevalonate <=> ADP + Orthophosphate + Isopentenyl diphosphate + CO2 (R01121, EC 4.1.1.33). Catalysed by diphosphomevalonate decarboxylase: LC2W_1665.
Step 7: Isopentenyl diphosphate <=> Dimethylallyl diphosphate (R01123, EC 5.3.3.2). Catalysed by isopentenyl-diphosphate Delta-isomerase: fni (LC2W_1666).

Further reactions:
* (S)-3-Hydroxy-3-methylglutaryl-CoA <=> (R)-Mevalonate. (R)-Mevalonate + CoA + 2 NAD+ <=> (S)-3-Hydroxy-3-methylglutaryl-CoA + 2 NADH + 2 H+ (R02081, EC 1.1.1.88). Catalysed by hydroxymethylglutaryl-CoA reductase: LC2W_1961.
* 4-(Cytidine 5'-diphospho)-2-C-methyl-D-erythritol => 2-Phospho-4-(cytidine 5'-diphospho)-2-C-methyl-D-erythritol. 4-(Cytidine 5'-diphospho)-2-C-methyl-D-erythritol + ATP <=> 2-Phospho-4-(cytidine 5'-diphospho)-2-C-methyl-D-erythritol + ADP (R05634, EC 2.7.1.148). Catalysed by 4-diphosphocytidyl-2-C-methyl-D-erythritol kinase: LC2W_2744.
* trans,trans-Farnesyl diphosphate => di-trans,poly-cis-Undecaprenyl diphosphate. trans,trans-Farnesyl diphosphate + 8 Isopentenyl diphosphate <=> di-trans,poly-cis-Undecaprenyl diphosphate + 8 Diphosphate (R06447, EC 2.5.1.31). Catalysed by undecaprenyl diphosphate synthase: uppS (LC2W_1749).

This pathway is Terpenoid backbone biosynthesis - Lacticaseibacillus paracasei LC2W.
KEGG pathway lce00900
Class: Metabolism > Metabolism of terpenoids and polyketides

Terpenoids, also known as isoprenoids, are a large class of natural products consisting of isoprene (C5) units. There are two biosynthetic pathways, the mevalonate pathway and the non-mevalonate pathway or the MEP/DOXP pathway, for the terpenoid building blocks: isopentenyl diphosphate (IPP) and dimethylallyl diphosphate (DMAPP). The action of prenyltransferases then generates higher-order building blocks: geranyl diphosphate (GPP), farsenyl diphosphate (FPP), and geranylgeranyl diphosphate (GGPP), which are the precursors of monoterpenoids (C10), sesquiterpenoids (C15), and diterpenoids (C20), respectively. Condensation of these building blocks gives rise to the precursors of sterols (C30) and carotenoids (C40). The MEP/DOXP pathway is absent in higher animals and fungi, but in green plants the MEP/DOXP and mevalonate pathways co-exist in separate cellular compartments. The MEP/DOXP pathway, operating in the plastids, is responsible for the formation of essential oil monoterpenes and linalyl acetate, some sesquiterpenes, diterpenes, and carotenoids and phytol. The mevalonate pathway, operating in the cytosol, gives rise to triterpenes, sterols, and most sesquiterpenes.

Modules complete in this genome:
* C10-C20 isoprenoid biosynthesis, bacteria (M00364)
